One subsystem of lane122s000520_bin.1.p (franciscozorrilla/soil_auxo), a genome-scale metabolic model of an organism or community that the file does not name: 10 reactions and 17 genes.
The model file names no subsystems; reactions are grouped by the subsystem or pathway that their identifiers have in BiGG, VMH, KEGG or MetaCyc, so a group may be only a fragment of its pathway.

- Cys Gly + H2O → L-Cysteine + Glycine in the cytosol. Alanyl aminopeptidase (cys-gly) (EC 3.4.11.1, 3.4.11.2, 3.4.11.23, 3.4.13.-, 3.4.13.18), encoded by NODE_1_length_260173_cov_40_633651_151 or NODE_29_length_64726_cov_29_767653_7 or NODE_32_length_56256_cov_30_875914_48.
- 2-Oxoglutarate + L-Cysteine → L-Glutamate + Mercaptopyruvate in the cytosol. Cysteine transaminase (EC 2.6.1.1, 2.6.1.3), encoded by NODE_22_length_78072_cov_31_461145_31.
- Hydrogen cyanide + Mercaptopyruvate → H+ + Pyruvate + Thiocyanate in the cytosol. 3-mercaptopyruvate sulfurtransferase (EC 2.8.1.2), encoded by NODE_17_length_102421_cov_15_625879_45.
- 3'-Phosphoadenylyl sulfate + Reduced thioredoxin → 2 H+ + Adenosine 3',5'-bisphosphate + Sulfite + Oxidized thioredoxin in the cytosol. Phosphoadenylyl-sulfate reductase (thioredoxin) (EC 1.8.4.8), encoded by NODE_15_length_107635_cov_22_937606_62.
- H2O + Adenosine 3',5'-bisphosphate → AMP + Phosphate in the cytosol. 3',5'-bisphosphate nucleotidase (EC 3.1.3.7, 3.1.3.97), encoded by NODE_18_length_100031_cov_26_135392_23 or NODE_35_length_51695_cov_32_776803_27.
- Glutaredoxin (reduced) + 3'-Phosphoadenylyl sulfate → Glutaredoxin (oxidized) + 2 H+ + Adenosine 3',5'-bisphosphate + Sulfite in the cytosol. Phosphoadenylyl-sulfate reductase (glutaredoxin) (EC 1.8.4.8), encoded by NODE_13_length_129471_cov_36_369785_10 or NODE_41_length_47509_cov_28_793979_14.
- ATP + GTP + H2O + Sulfate → Adenosine 5'-phosphosulfate + GDP + Phosphate + Diphosphate in the cytosol. Sulfate adenyltransferase (EC 2.7.7.4), encoded by (NODE_10_length_141462_cov_35_620426_47 and NODE_18_length_100031_cov_26_135392_25) or (NODE_18_length_100031_cov_26_135392_25 and NODE_38_length_49745_cov_41_149291_10).
- Acetyl-CoA + L-Serine ⇌ O-Acetyl-L-serine + Coenzyme A in the cytosol. Serine O-acetyltransferase (EC 2.3.1.30), encoded by NODE_122_length_2649_cov_14_359253_2 or NODE_74_length_14478_cov_24_205819_14.
- O-Acetyl-L-serine + Reduced thioredoxin + Thiosulfate → Acetate + L-Cysteine + H+ + Sulfite + Oxidized thioredoxin in the cytosol. Cysteine synthase  Thiosulfate (EC 2.5.1.47, 2.5.1.49, 4.2.99.8), no gene assigned.
- O-Acetyl-L-serine + Hydrogen sulfide → Acetate + L-Cysteine + H+ in the cytosol. Cysteine synthase (EC 2.5.1.47, 2.5.1.65), encoded by NODE_25_length_73087_cov_30_580126_68 or NODE_38_length_49745_cov_41_149291_3.

Subsystem: Cysteine Metabolism